One subsystem of filtered-Reactions.tbl (DriesClose/Validation-PaRMMoSaHN), a genome-scale metabolic model of an organism or community that the file does not name: 45 reactions and 9 genes.

- 2-Oxoglutarate + L-Leucine <-> L-Glutamate + 4MOP in the cytosol. L-Leucine:2-oxoglutarate aminotransferase (EC 2.6.1.42), encoded by EABAIN_06920.
- 2-Oxoglutarate + L-Valine <-> L-Glutamate + 3-Methyl-2-oxobutanoate in the cytosol. L-Valine:2-oxoglutarate aminotransferase (EC 2.6.1.42), encoded by EABAIN_06920.
- 2-Oxoglutarate + L-Isoleucine <-> L-Glutamate + 3MOP in the cytosol. L-Isoleucine:2-oxoglutarate aminotransferase (EC 2.6.1.42), encoded by EABAIN_06920.
- NAD + CoA + 3MOP -> CO2 + NADH + 2-Methylbutyryl-CoA in the cytosol. (S)-3-methyl-2-oxopentanoate:NAD+ 2-oxidoreductase (CoA-methylbutanoylating) (EC 1.2.1.25), encoded by EABAIN_00235 and EABAIN_00240.
- NAD + CoA + 3-Methyl-2-oxobutanoate -> CO2 + NADH + Isobutyryl-CoA in the cytosol. 3-methyl-2-oxobutanoate:NAD+ oxidoreductase (CoA-mehtylpropanoylating) (EC 1.2.1.25), encoded by EABAIN_00235 and EABAIN_00240.
- NAD + CoA + 4MOP -> CO2 + NADH + Isovaleryl-CoA in the cytosol. 4-methyl-2-oxopentanoate:NAD+ oxidoreductase (CoA-mehtylpropanoylating) (EC 1.2.1.25), encoded by EABAIN_00235 and EABAIN_00240.
- H+ + NADH + (2E)-Dodecenoyl-[acp] -> NAD + Dodecanoyl-ACP in the cytosol. Dodecanoyl-[acyl-carrier protein]:malonyl-CoA C-acyltransferase(decarboxylating, oxoacyl- and enoyl-reducing) (EC 1.3.1.9), encoded by EABAIN_02770 or EABAIN_03965.
- H+ + Dodecanoyl-ACP + Malonyl-acyl-carrierprotein- -> CO2 + 3-oxotetradecanoyl-acp + ACP in the cytosol. dodecanoyl-[acyl-carrier-protein]:malonyl-[acyl-carrier-protein] C-acyltransferase (decarboxylating) (EC 2.3.1.180), encoded by EABAIN_03965 or EABAIN_04180 or EABAIN_04200.
- (R)-3-Hydroxybutanoyl-[acyl-carrier protein] -> H2O + But-2-enoyl-[acyl-carrier protein] in the cytosol. (3R)-3-Hydroxybutanoyl-[acyl-carrier-protein] hydro-lyase (EC 4.2.1.59, 4.2.1.58, 4.2.1.60, 4.2.1.61), encoded by EABAIN_02765 or EABAIN_04210.
- H+ + NADH + But-2-enoyl-[acyl-carrier protein] -> NAD + Butyryl-ACP in the cytosol. Butyryl-[acyl-carrier protein]:malonyl-CoA C-acyltransferase(decarboxylating, oxoacyl- and enoyl-reducing) (EC 1.3.1.9), encoded by EABAIN_02770 or EABAIN_03965.
- H+ + Butyryl-ACP + Malonyl-acyl-carrierprotein- -> CO2 + 3-Oxohexanoyl-[acp] + ACP in the cytosol. butyryl-[acyl-carrier protein]:malonyl-[acyl-carrier-protein] C-acyltransferase (decarboxylating) (EC 2.3.1.180), encoded by EABAIN_03965 or EABAIN_04180 or EABAIN_04200.
- (R)-3-Hydroxyacyl-[acyl-carrier protein] <-> H2O + But-2-enoyl-[acyl-carrier protein] in the cytosol. 3-hydroxyacyl-[acyl-carrier-protein] dehydratase (n-C4:0) (EC 4.2.1.59, 4.2.1.58, 4.2.1.60, 4.2.1.61), encoded by EABAIN_02765 or EABAIN_04210.
- D-3-Hydroxyhexanoyl-[acp] <-> H2O + (2E)-Hexenoyl-[acp] in the cytosol. (3R)-3-Hydroxybutanoyl-[acyl-carrier-protein] hydro-lyase (EC 4.2.1.59, 4.2.1.58, 4.2.1.60, 4.2.1.61), encoded by EABAIN_02765 or EABAIN_03965 or EABAIN_04210.
- H+ + NADH + (2E)-Hexenoyl-[acp] -> NAD + Hexanoyl-ACP in the cytosol. Hexanoyl-[acyl-carrier protein]:malonyl-CoA C-acyltransferase(decarboxylating, oxoacyl- and enoyl-reducing) (EC 1.3.1.9), encoded by EABAIN_02770 or EABAIN_03965.
- H+ + Hexanoyl-ACP + Malonyl-acyl-carrierprotein- -> CO2 + 3-oxooctanoyl-acp + ACP in the cytosol. hexanoyl-[acyl-carrier protein]:malonyl-[acyl-carrier-protein] C-acyltransferase (decarboxylating) (EC 2.3.1.180), encoded by EABAIN_03965 or EABAIN_04180 or EABAIN_04200.
- H+ + NADPH + (2E)-Hexenoyl-[acp] -> NADP + Hexanoyl-ACP in the cytosol. Hexanoyl-[acyl-carrier protein]:oxoacyl- and enoyl-reducing and thioester-hydrolysing) (EC 1.3.1.10, 1.3.1.104, 1.3.1.39), encoded by EABAIN_02770 or EABAIN_03965.
- R-3-hydroxypalmitoyl-acyl-carrierprotein- <-> H2O + (2E)-Hexadecenoyl-[acp] in the cytosol. (3R)-3-Hydroxypalmitoyl-[acyl-carrier-protein] hydro-lyase (EC 4.2.1.59, 4.2.1.58, 4.2.1.60, 4.2.1.61), encoded by EABAIN_02765 or EABAIN_03965 or EABAIN_04210.
- H+ + NADH + (2E)-Hexadecenoyl-[acp] -> NAD + hexadecanoyl-acp in the cytosol. Hexadecanoyl-[acyl-carrier protein]:malonyl-CoA C-acyltransferase(decarboxylating, oxoacyl- and enoyl-reducing) (EC 1.3.1.9), encoded by EABAIN_02770 or EABAIN_03965.
- H+ + NADH + (2E)-Hexadecenoyl-[acp] -> NAD + Palmitoyl-ACP in the cytosol. trans hexadecenoyl-[acp] reductase (EC 1.3.1.9), encoded by EABAIN_02770.
- H+ + NADPH + (2E)-Hexadecenoyl-[acp] <-> NADP + Palmitoyl-ACP in the cytosol. trans hexadecenoyl-[acp] reductase (NADPH, B-specific) (EC 1.3.1.10, 1.3.1.104, 1.3.1.39), encoded by EABAIN_02770.
- (R)-3-Hydroxydecanoyl-[acyl-carrier protein] <-> H2O + (2E)-Decenoyl-[acp] in the cytosol. (3R)-3-Hydroxybutanoyl-[acyl-carrier-protein] hydro-lyase (EC 4.2.1.59, 4.2.1.58, 4.2.1.60, 4.2.1.61), encoded by EABAIN_02765 or EABAIN_03965 or EABAIN_04210.
- H+ + NADH + (2E)-Decenoyl-[acp] -> NAD + Decanoyl-ACP in the cytosol. Decanoyl-[acyl-carrier protein]:malonyl-CoA C-acyltransferase(decarboxylating, oxoacyl- and enoyl-reducing) (EC 1.3.1.9), encoded by EABAIN_02770 or EABAIN_03965.
- H+ + Decanoyl-ACP + Malonyl-acyl-carrierprotein- -> CO2 + 3-oxododecanoyl-acp + ACP in the cytosol. Decanoyl-[acyl-carrier protein]:malonyl-[acyl-carrier-protein] C-acyltransferase (decarboxylating) (EC 2.3.1.180), encoded by EABAIN_03965 or EABAIN_04180 or EABAIN_04200.
- (R)-3-Hydroxyoctanoyl-[acyl-carrier protein] -> H2O + (2E)-Octenoyl-[acp] in the cytosol. (3R)-3-Hydroxybutanoyl-[acyl-carrier-protein] hydro-lyase (EC 4.2.1.59, 4.2.1.58, 4.2.1.60, 4.2.1.61), encoded by EABAIN_02765 or EABAIN_03965 or EABAIN_04210.
- H+ + NADH + (2E)-Octenoyl-[acp] -> NAD + Octanoyl-ACP in the cytosol. Octanoyl-[acyl-carrier protein]:malonyl-CoA C-acyltransferase(decarboxylating, oxoacyl- and enoyl-reducing) (EC 1.3.1.9), encoded by EABAIN_02770 or EABAIN_03965.
- H+ + Octanoyl-ACP + Malonyl-acyl-carrierprotein- -> CO2 + 3-oxodecanoyl-acp + ACP in the cytosol. Octanoyl-[acyl-carrier protein]:malonyl-[acyl-carrier-protein] C-acyltransferase (decarboxylating) (EC 2.3.1.180), encoded by EABAIN_03965 or EABAIN_04180 or EABAIN_04200.
- H+ + NADPH + (2E)-Octenoyl-[acp] -> NADP + Octanoyl-ACP in the cytosol. Octanoyl-[acyl-carrier protein]:malonyl-CoA C-acyltransferase(decarboxylating, oxoacyl- and enoyl-reducing and thioester-hydrolysing) (EC 1.3.1.10, 1.3.1.104, 1.3.1.39), encoded by EABAIN_02770 or EABAIN_03965.
- HMA <-> H2O + (2E)-Tetradecenoyl-[acp] in the cytosol. (3R)-3-Hydroxypalmitoyl-[acyl-carrier-protein] hydro-lyase (EC 4.2.1.59, 4.2.1.58, 4.2.1.60, 4.2.1.61), encoded by EABAIN_02765 or EABAIN_03965 or EABAIN_04210.
- H+ + NADH + (2E)-Tetradecenoyl-[acp] -> NAD + Myristoyl-ACP in the cytosol. Tetradecanoyl-[acyl-carrier protein]:malonyl-CoA C-acyltransferase(decarboxylating, oxoacyl- and enoyl-reducing) (EC 1.3.1.9), encoded by EABAIN_02770 or EABAIN_03965.
- H+ + Myristoyl-ACP + Malonyl-acyl-carrierprotein- -> CO2 + 3-oxohexadecanoyl-acp + ACP in the cytosol. Tetradecanoyl-[acyl-carrier protein]:malonyl-[acyl-carrier-protein] C-acyltransferase (decarboxylating) (EC 2.3.1.180), encoded by EABAIN_03965 or EABAIN_04180 or EABAIN_04200.
- H+ + Malonyl-acyl-carrierprotein- + Acetyl-ACP -> CO2 + Acetoacetyl-ACP + ACP in the cytosol. Acyl-[acyl-carrier-protein]:malonyl-[acyl-carrier-protein] C-acyltransferase (decarboxylating) (EC 2.3.1.180), encoded by EABAIN_03965 or EABAIN_04180 or EABAIN_04200.
- H+ + NADPH + (2E)-Dodecenoyl-[acp] -> NADP + Dodecanoyl-ACP in the cytosol. Dodecanoyl-[acyl-carrier protein]: malonyl-CoA C-acyltransferase(decarboxylating, oxoacyl- and enoyl-reducing and thioester-hydrolysing) (EC 1.3.1.10, 1.3.1.104, 1.3.1.39), encoded by EABAIN_02770 or EABAIN_03965.
- H+ + NADH + trans-2,3-Dehydroacyl-[acyl-carrier protein] -> NAD + Acyl-[acyl-carrier protein] in the cytosol. acyl-[acyl-carrier-protein]:NAD+ oxidoreductase (EC 1.3.1.9), encoded by EABAIN_02770.
- H+ + NADPH + trans-2,3-Dehydroacyl-[acyl-carrier protein] -> NADP + Acyl-[acyl-carrier protein] in the cytosol. Acyl-[acyl-carrier protein]:NADP+ oxidoreductase (A-specific) (EC 1.3.1.10, 1.3.1.104, 1.3.1.39), encoded by EABAIN_02770.
- R-3-hydroxypalmitoyl-acyl-carrierprotein- <-> H2O + 2-Hexadecenoyl-[acyl-carrier protein] in the cytosol. (3R)-3-Hydroxypalmitoyl-[acyl-carrier protein] hydro-lyase (EC 4.2.1.59, 4.2.1.58, 4.2.1.60, 4.2.1.61), encoded by EABAIN_02765 or EABAIN_04210.
- H+ + NADH + (2E)-Octadecenoyl-[acp] -> NAD + Stearoyl-[acyl-carrier protein] in the cytosol. rxn07579 (EC 1.3.1.9), encoded by EABAIN_02770.
- (R)-3-hydroxy-cis-dodec-5-enoyl-[acyl-carrier protein] -> H2O + trans-3-cis-5-dodecenoyl-[acyl-carrier protein] in the cytosol. 3-hydroxyacyl-[acyl-carrier-protein] dehydratase (n-C12:1) (EC 4.2.1.59, 4.2.1.58, 4.2.1.60, 4.2.1.61), encoded by EABAIN_02765 or EABAIN_04210.
- H+ + NADH + trans-3-cis-5-dodecenoyl-[acyl-carrier protein] <-> NAD + cis-dodec-5-enoyl-[acyl-carrier protein] in the cytosol. enoyl-[acyl-carrier-protein] reductase (NADH) (n-C12:1) (EC 1.3.1.9), encoded by EABAIN_02770.
- (R)-3-hydroxy-cis-myristol-7-eoyl-[acyl-carrier protein] -> H2O + trans-3-cis-7-myristoleoyl-[acyl-carrier protein] in the cytosol. 3-hydroxyacyl-[acyl-carrier-protein] dehydratase (n-C14:1) (EC 4.2.1.59, 4.2.1.58, 4.2.1.60, 4.2.1.61), encoded by EABAIN_02765 or EABAIN_04210.
- H+ + NADH + trans-3-cis-7-myristoleoyl-[acyl-carrier protein] <-> NAD + Tetradecenoyl-ACP in the cytosol. enoyl-[acyl-carrier-protein] reductase (NADH) (n-C14:1) (EC 1.3.1.9), encoded by EABAIN_02770.
- (R)-3-hydroxy-cis-palm-9-eoyl-[acyl-carrier protein] -> H2O + trans-3-cis-9-palmitoleoyl-[acyl-carrier protein] in the cytosol. 3-hydroxyacyl-[acyl-carrier-protein] dehydratase (n-C16:1) (EC 4.2.1.59, 4.2.1.58, 4.2.1.60, 4.2.1.61), encoded by EABAIN_02765 or EABAIN_04210.
- H+ + NADH + trans-3-cis-9-palmitoleoyl-[acyl-carrier protein] <-> NAD + Hexadecenoyl-ACP in the cytosol. enoyl-[acyl-carrier-protein] reductase (NADH) (n-C16:1) (EC 1.3.1.9), encoded by EABAIN_02770.
- R-3-Hydroxyoctadecanoyl-acyl-carrierprotein- -> H2O + trans-octadec-2-enoyl-[acyl-carrier protein] in the cytosol. 3-hydroxyacyl-[acyl-carrier-protein] dehydratase (n-C18:0) (EC 4.2.1.59, 4.2.1.58, 4.2.1.60, 4.2.1.61), encoded by EABAIN_02765 or EABAIN_04210.
- (R)-3-hydroxy-cis-vacc-11-enoyl-[acyl-carrier protein] -> H2O + trans-3-cis-11-vacceoyl-[acyl-carrier protein] in the cytosol. 3-hydroxyacyl-[acyl-carrier-protein] dehydratase (n-C18:1) (EC 4.2.1.59, 4.2.1.58, 4.2.1.60, 4.2.1.61), encoded by EABAIN_02765 or EABAIN_04210.
- H+ + NADH + trans-3-cis-11-vacceoyl-[acyl-carrier protein] <-> NAD + Octadecenoyl-ACP in the cytosol. enoyl-[acyl-carrier-protein] reductase (NADH) (n-C18:1) (EC 1.3.1.9), encoded by EABAIN_02770.

Genes: EABAIN_06920, EABAIN_00235, EABAIN_00240, EABAIN_02770, EABAIN_03965, EABAIN_02765, EABAIN_04210, EABAIN_04180, EABAIN_04200

Subsystem: odd iso-branched-chain fatty acid biosynthesis